A KEGG organism pathway
Organism: Paraburkholderia kirstenboschensis (Prokaryotes > Bacteria > Betaproteobacteria > Paraburkholderia)
The steps and any description are KEGG's general ones. This genome's genes are matched to them by orthology.

Reactions:
  Nitrite => Ammonia. Ammonia + 3 NAD+ + 2 H2O <=> Nitrite + 3 NADH + 3 H+ (R00787, EC 1.7.1.15). Catalysed by nitrite reductase (NADH) large subunit: nirB (RW095_28010); nitrite reductase (NADH) small subunit: nirD (RW095_28015).

This pathway is Nitrogen cycle - Paraburkholderia kirstenboschensis.
KEGG pathway pkf01310
Class: Pathway map

This map is essentially the same as map00910 Nitrogen metabolism, but an emphasis here is how chemical compounds are transformed as a biogeochemical cycle and how different microorganisms are involved in specific transformation processes represented by KEGG module M numbers. They include: nitrogen fixation of converting atmospheric nitrogen to ammonia by diazotrophs, such as Rhizobium and Klebsiella, nitrification or oxidation of ammonia to nitrite and nitrate by denitrifying bacteria, such as Nitrosospira, denitrification or reduction of nitrate ultimately to molecular nitrogen by denitrifying bacteria, such as Pseudomonas, dissimilatory nitrate reduction from nitrate to ammonia by many bacteria including Enterobacteria, and annamox or anaerobic ammonium oxidation for conversion of nitrite and ammonium ion directly to molecular nitrogen by certain Planctomycetota. In the nitrogen cycle, eukaryotes are involved only in the energy-consuming assimilatory nitrate reduction. More details of organism groups responsible for each transformation step can be viewed from Taxonomy mapping.
